Aminosugar metabolism in Escherichia coli KTE89
Subsystem of AGORA2 Escherichia coli KTE89, a genome-scale metabolic model of Escherichia coli KTE89, version 2.01. It holds 20 reactions and 36 genes.

1. Hexosaminidase (AHEXASE3), EC 3.2.1.52
   N,N-diacetylchitobiose + Water ⇌ 2 N-acetyl-D-glucosamine  (cytosol)
   Genes: WP_000529300.1

2. UDPglucosamine 4-epimerase (G4E)
   UDP-glucosamine ⇌ UDP-galactosamine  (cytosol)
   Genes: A1W9_RS20260 or WP_001265443.1

3. Hexokinase (D-Glucosamine:ATP) (HEX10), EC 2.7.1.1, 2.7.1.8
   ATP + D-Glucosamine → ADP + D-Glucosamine 6-phosphate + proton  (cytosol)
   Genes: A1W9_RS12910 or WP_001207098.1

4. Glucosamine-6-Phosphate Deaminase (G6PDA), EC 3.5.99.6
   D-Glucosamine 6-phosphate + Water → D-Fructose 6-phosphate + Ammonium  (cytosol)
   Genes: WP_001518910.1 or WP_000766886.1 or A1W9_RS20610 or WP_001560856.1

5. Glutamine-Fructose-6-Phosphate Transaminase (GF6PTA), EC 2.6.1.16
   D-Fructose 6-phosphate + L-glutamine → D-Glucosamine 6-phosphate + L-glutamate  (cytosol)
   Genes: 1182693.3.3937.peg

6. Phosphoacetylglucosamine Mutase (ACGAMPM), EC 5.4.2.3
   N-acetyl-D-glucosamine 6-phosphate(2-) ⇌ N-Acetyl-D-glucosamine 1-phosphate  (cytosol)
   Genes: A1W9_RS01100 or WP_000090646.1 or WP_000816471.1

7. UDP-N-Acetylglucosamine Diphosphorylase (UAGDP), EC 2.7.7.23
   N-Acetyl-D-glucosamine 1-phosphate + proton + UTP → Diphosphate + UDP-N-acetyl-alpha-D-glucosamine(2-)  (cytosol)
   Genes: 1182693.3.3938_5_4.peg

8. UDP-N-acetylglucosamine 2-epimerase (UAG2E), EC 5.1.3.14
   UDP-N-acetyl-alpha-D-glucosamine(2-) ⇌ UDP-N-acetyl-D-mannosamine  (cytosol)
   Genes: WP_000866670.1 or A1W9_RS04455 or WP_000723250.1 or A1W9_RS08575

9. UDP-N-acetyl-D-mannosamine oxidoreductase (UACMAMO), EC 1.1.1.336
   Water + 2 Nicotinamide adenine dinucleotide + UDP-N-acetyl-D-mannosamine → 3 proton + 2 Nicotinamide adenine dinucleotide - reduced + UDP-N-acetyl-D-mannosaminouronate  (cytosol)
   Genes: WP_000006610.1 or A1W9_RS04450

10. UDP-N-acetyl-D-glucosamine 2-epimerase (Hydrolysis) (UAG2EMA), EC 3.2.1.183, 5.1.3.14, 5.1.3.7
   Water + UDP-N-acetyl-alpha-D-glucosamine(2-) ⇌ N-acetyl-D-mannosamine + proton + UDP  (cytosol)
   Genes: A1W9_RS08575 or A1W9_RS04455 or WP_000723250.1 or WP_000866670.1

11. N-acetylneuraminate synthase (ACNAMS), EC 2.5.1.56, 4.1.3.19
   N-acetyl-D-mannosamine + Water + Phosphoenolpyruvate → N-acetylneuraminate + hydrogenphosphate  (cytosol)
   Genes: A1W9_RS08565 or WP_000066002.1

12. N-Acetylneuraminate lyase (ACNML), EC 4.1.3.3
   N-acetylneuraminate → N-acetyl-D-mannosamine + Pyruvate  (cytosol)
   Genes: (A1W9_RS07235 or WP_000224714.1) or (WP_000224714.1 or A1W9_RS07235)

13. N-Acetyl-D-Mannosamine Kinase (AMANK), EC 2.7.1.60
   N-acetyl-D-mannosamine + ATP → N-acetyl-D-mannosamine 6-phosphate(2-) + ADP + proton  (cytosol)
   Genes: WP_000209057.1 or A1W9_RS07250

14. N-acetylmannosamine 6-phosphate epimerase (AMANAPEr), EC 5.1.3.9
   N-acetyl-D-mannosamine 6-phosphate(2-) ⇌ N-acetyl-D-glucosamine 6-phosphate(2-)  (cytosol)
   Genes: A1W9_RS07245

15. N-Acetylglucosamine-6-Phosphate Deacetylase (AGDC), EC 3.5.1.25
   N-acetyl-D-glucosamine 6-phosphate(2-) + Water → Acetate + D-Glucosamine 6-phosphate  (cytosol)
   Genes: WP_001350451.1 or WP_000271158.1 or A1W9_RS20615

16. N-Acetyl-D-mannosamine 6-phosphate hydrolase (AMAPH)
   N-acetyl-D-mannosamine + hydrogenphosphate ⇌ N-acetyl-D-mannosamine 6-phosphate(2-) + Water  (cytosol)
   Genes: WP_001350296.1

17. CMP Sialic Acid Synthase (CMPSAS), EC 2.7.7.43
   N-acetylneuraminate + CTP → CMP-N-acetyl-beta-neuraminate(2-) + Diphosphate  (cytosol)
   Genes: A1W9_RS08570

18. UDP-N-Acetylglucosamine 4-Epimerase (UAG4E), EC 5.1.3.7
   UDP-N-acetyl-alpha-D-glucosamine(2-) ⇌ UDP-N-acetyl-D-galactosamine(2-)  (cytosol)
   Genes: A1W9_RS20260 or (WP_001265443.1 or A1W9_RS20260)

19. UDP-N-acetylglucosamine acyltransferase (UAGAAT), EC 2.3.1.129
   (R)-3-Hydroxytetradecanoyl-[acyl-carrier protein] + UDP-N-acetyl-alpha-D-glucosamine(2-) ⇌ acyl carrier protein + UDP-3-O-(3-hydroxytetradecanoyl)-N-acetylglucosamine  (cytosol)
   Genes: A1W9_RS00105 or WP_000565966.1

20. UDP-N-acetylglucosamine 1-carboxyvinyltransferase (EC 2.5.1.7) (UAGCVT_r)
   Phosphoenolpyruvate + UDP-N-acetyl-alpha-D-glucosamine(2-) ⇌ hydrogenphosphate + UDP-N-acetyl-3-O-(1-carboxyvinyl)-D-glucosamine  (cytosol)
   Genes: WP_000357259.1 or A1W9_RS07380